Cardiolipin Biosynthesis CL(11:0/22:0/22:0/25:0) (SMP0185612)

Organism: Homo sapiens
Category: Metabolite Pathway / Metabolic

Summary
Cardiolipin (CL) is an important component of the inner mitochondrial membrane where it constitutes about 20% of the total lipid composition. It is essential for the optimal function of numerous enzymes that are involved in mitochondrial energy metabolism (Wikipedia). Cardiolipin biosynthesis occurs mainly in the mitochondria, but there also exists an alternative synthesis route for CDP-diacylglycerol that takes place in the endoplasmic reticulum. This second route may supplement this pathway. All membrane-localized enzymes are coloured dark green in the image. First, dihydroxyacetone phosphate (or glycerone phosphate) from glycolysis is used by the cytosolic enzyme glycerol-3-phosphate dehydrogenase [NAD(+)] to synthesize sn-glycerol 3-phosphate. Second, the mitochondrial outer membrane enzyme glycerol-3-phosphate acyltransferase esterifies an acyl-group to the sn-1 position of sn-glycerol 3-phosphate to form 1-acyl-sn-glycerol 3-phosphate (lysophosphatidic acid or LPA). Third, the enzyme 1-acyl-sn-glycerol-3-phosphate acyltransferase converts LPA into phosphatidic acid (PA or 1,2-diacyl-sn-glycerol 3-phosphate) by esterifying an acyl-group to the sn-2 position of the glycerol backbone. PA is then transferred to the inner mitochondrial membrane to continue cardiolipin synthesis. Fourth, magnesium-dependent phosphatidate cytidylyltransferase catalyzes the conversion of PA into CDP-diacylglycerol. Fifth, CDP-diacylglycerol--glycerol-3-phosphate 3-phosphatidyltransferase synthesizes phosphatidylglycerophosphate (PGP). Sixth, phosphatidylglycerophosphatase and protein-tyrosine phosphatase dephosphorylates PGP to form phosphatidylglycerol (PG). Last, cardiolipin synthase catalyzes the synthesis of cardiolipin by transferring a phosphatidyl group from a second CDP-diacylglycerol to PG. It requires a divalent metal cation cofactor.

Reactions among these elements
1. Dihydroxyacetone phosphate + NADH => Glycerol 3-phosphate + NAD; catalyst: Glycerol-3-phosphate dehydrogenase [NAD(+)], cytoplasmic (GPD1)

Proteins
Glycerol-3-phosphate dehydrogenase [NAD(+)], cytoplasmic (GPD1, P21695); 1-Acyl-sn-glycerol-3-phosphate acyltransferase epsilon (AGPAT5, Q9NUQ2); Phosphatidate cytidylyltransferase 2 (CDS2, O95674); CDP-diacylglycerol--glycerol-3-phosphate 3-phosphatidyltransferase, mitochondrial (PGS1, Q32NB8); Phosphatidylglycerophosphatase and protein-tyrosine phosphatase 1 (PTPMT1, Q8WUK0); Cardiolipin synthase (CRLS1, Q9UJA2); Glycerol-3-phosphate acyltransferase

Genes in the diagram
GPAM

Metabolites
CDP-DG(22:0/25:0); Coenzyme A; Cytidine monophosphate; Cytidine triphosphate; Dihydroxyacetone phosphate; Docosanoyl-CoA; Glycerol 3-phosphate; Hydrogen Ion; NAD; NADH; PG(16:0/16:0); Phosphate; Pyrophosphate; Undecanoyl-CoA; Water

References
PMID 16678169, PMID 21173190, PMID 22409430, PMID 18238778, PMID 24549054, PMID 7772607, PMID 14702039, PMID 17974005